Glyoxylate and dicarboxylate metabolism in an organism or community that the file does not name
Subsystem of SRR9205586.asm1 (Gibbons-Lab/2021_microbiome_course_data), a genome-scale metabolic model of an organism or community that the file does not name. It holds 3 reactions and 5 genes.
The model file names no subsystems; reactions are grouped by the subsystem or pathway that their identifiers have in BiGG, VMH, KEGG or MetaCyc, so a group may be only a fragment of its pathway.

1. 2-dehydro-3-deoxy-phosphogluconate aldolase (DDPGA), EC 4.1.3.16, 4.1.3.42
   4 Hydroxy 2 oxoglutarate <-> Glyoxylate + Pyruvate  (cytosol)
   Genes: k141_106_40

2. Glyoxylate oxidase (GLXO1)
   Glyoxylate + H2O + Nicotinamide adenine dinucleotide -> 2 H+ + Nicotinamide adenine dinucleotide - reduced + Oxalate  (cytosol)
   Genes: k141_30_239

3. (3R)-3-Hydroxybutanoyl-CoA hydro-lyase (HBCHLR), EC 4.2.1.55
   (R)-3-Hydroxybutyryl-CoA <-> Crotonoyl-CoA + H2O  (cytosol)
   Genes: k141_28_143 or k141_31_63 or k141_70_39